Cardiolipin Biosynthesis CL(i-12:0/i-15:0/i-13:0/i-15:0) (SMP0052167, PW053075)

Organism: Homo sapiens
Category: Metabolite Pathway / Disease

Steps
1. NADH + Dihydroxyacetone phosphate + Hydrogen Ion => NAD + Glycerol 3-phosphate; catalyst: Glycerol-3-phosphate dehydrogenase [NAD(+)], cytoplasmic (GPD1)
2. Isododecanoyl-CoA + Glycerol 3-phosphate => Coenzyme A + LPA(i-12:0/0:0); catalyst: Glycerol-3-phosphate acyltransferase 1, mitochondrial (GPAM)
3. LPA(i-12:0/0:0) + Isopentadecanoyl-CoA => Coenzyme A + PA(i-12:0/i-15:0); catalyst: 1-acyl-sn-glycerol-3-phosphate acyltransferase epsilon (AGPAT5)
4. Cytidine triphosphate + PA(i-12:0/i-15:0) => Pyrophosphate + CDP-DG(i-12:0/i-15:0); catalyst: Phosphatidate cytidylyltransferase 2 (CDS2); EC 2.7.7.41
5. Glycerol 3-phosphate + CDP-DG(i-12:0/i-15:0) => PGP(i-12:0/i-15:0) + Cytidine monophosphate; catalyst: CDP-diacylglycerol--glycerol-3-phosphate 3-phosphatidyltransferase, mitochondrial (PGS1); EC 2.7.8.5
6. PGP(i-12:0/i-15:0) + Water => PG(i-12:0/i-15:0) + Phosphate; catalyst: Phosphatidylglycerophosphatase and protein-tyrosine phosphatase 1 (PTPMT1)
7. CDP-DG(i-13:0/i-15:0) + PG(i-12:0/i-15:0) => Cytidine monophosphate + CL(i-12:0/i-15:0/i-13:0/i-15:0); catalyst: Cardiolipin synthase (CRLS1)

Linked pathways
Glycolysis via Dihydroxyacetone phosphate

Proteins
Phosphatidate cytidylyltransferase 2 (CDS2, O95674); Cardiolipin synthase (CRLS1, Q9UJA2); CDP-diacylglycerol--glycerol-3-phosphate 3-phosphatidyltransferase, mitochondrial (PGS1, Q32NB8); Glycerol-3-phosphate acyltransferase 1, mitochondrial (GPAM, Q9HCL2); Glycerol-3-phosphate dehydrogenase [NAD(+)], cytoplasmic (GPD1, P21695); Phosphatidylglycerophosphatase and protein-tyrosine phosphatase 1 (PTPMT1, Q8WUK0); 1-acyl-sn-glycerol-3-phosphate acyltransferase epsilon (AGPAT5, Q9NUQ2)

Metabolites
CDP-DG(i-12:0/i-15:0); CDP-DG(i-13:0/i-15:0); CL(i-12:0/i-15:0/i-13:0/i-15:0); Coenzyme A; Cytidine monophosphate; Cytidine triphosphate; Dihydroxyacetone phosphate; Glycerol 3-phosphate; Hydrogen Ion; Isododecanoyl-CoA; Isopentadecanoyl-CoA; LPA(i-12:0/0:0); NAD; NADH; PA(i-12:0/i-15:0); PG(i-12:0/i-15:0); PGP(i-12:0/i-15:0); Phosphate; Pyrophosphate; Water

Description
Cardiolipin (CL) is an important component of the inner mitochondrial membrane where it constitutes about 20% of the total lipid composition. It is essential for the optimal function of numerous enzymes that are involved in mitochondrial energy metabolism. (Wikipedia) Cardiolipin biosynthesis occurs mainly in the mitochondria, but there also exists an alternative synthesis route for CDP-diacylglycerol that takes place in the endoplasmic reticulum. This second route may supplement this pathway. All membrane-localized enzymes are coloured dark green in the image. First, dihydroxyacetone phosphate (or glycerone phosphate) from glycolysis is used by the cytosolic enzyme glycerol-3-phosphate dehydrogenase [NAD(+)] to synthesize sn-glycerol 3-phosphate. Second, the mitochondrial outer membrane enzyme glycerol-3-phosphate acyltransferase esterifies an acyl-group to the sn-1 position of sn-glycerol 3-phosphate to form 1-acyl-sn-glycerol 3-phosphate (lysophosphatidic acid or LPA). Third, the enzyme 1-acyl-sn-glycerol-3-phosphate acyltransferase converts LPA into phosphatidic acid (PA or 1,2-diacyl-sn-glycerol 3-phosphate) by esterifying an acyl-group to the sn-2 position of the glycerol backbone. PA is then transferred to the inner mitochondrial membrane to continue cardiolipin synthesis. Fourth, magnesium-dependent phosphatidate cytidylyltransferase catalyzes the conversion of PA into CDP-diacylglycerol. Fifth, CDP-diacylglycerol--glycerol-3-phosphate 3-phosphatidyltransferase synthesizes phosphatidylglycerophosphate (PGP). Sixth, phosphatidylglycerophosphatase and protein-tyrosine phosphatase dephosphorylates PGP to form phosphatidylglycerol (PG). Last, cardiolipin synthase catalyzes the synthesis of cardiolipin by transferring a phosphatidyl group from a second CDP-diacylglycerol to PG. It requires a divalent metal cation cofactor. Newly synthesized cardiolipins undergo remodeling, a process carried out by the enzyme tafazzin. A mutated tafazzin gene disrupts this post-synthetic remodeling and causes Barth syndrome (BTHS), an X-linked human disease (PMID: 16973164). BTHS patients seem to lack acyl specificity and consequently, many potential cardiolipin species can exist (PMID: 16226238).

References
PMID 16678169, PMID 21173190, PMID 22409430, PMID 18238778, PMID 16460752, PMID 24549054, PMID 7772607, PMID 14702039, PMID 17974005